Glycolysis / Gluconeogenesis in Streptantibioticus cattleyicolor NRRL 8057 = DSM 46488
Subsystem of KBase model GCF_000240165.1, a genome-scale metabolic model of Streptantibioticus cattleyicolor NRRL 8057 = DSM 46488. It holds 21 reactions and 41 genes.
The model file names no subsystems; reactions are grouped by the subsystem or pathway that their identifiers have in BiGG, VMH, KEGG or MetaCyc, so a group may be only a fragment of its pathway.

1. ATP:pyruvate 2-O-phosphotransferase (rxn00148_c0), EC 2.7.1.40
   ATP + Pyruvate ⇌ ADP + Phosphoenolpyruvate + H+  (cytosol)
   Genes: SCATT_RS05255 and SCATT_RS20055

2. 2-phospho-D-glycerate hydro-lyase (phosphoenolpyruvate-forming) (rxn00459_c0), EC 4.2.1.11
   2-Phospho-D-glycerate ⇌ H2O + Phosphoenolpyruvate  (cytosol)
   Genes: SCATT_RS09855

3. Salicin 6-phosphate glucohydrolase (rxn03482_c0), EC 3.2.1.86
   H2O + Salicin-6P → beta-D-Glucose 6-phosphate + Saligenin  (cytosol)
   Genes: SCATT_RS08205

4. beta-D-Glucose 6-phosphate ketol-isomerase (rxn02380_c0), EC 5.3.1.9
   beta-D-Glucose 6-phosphate ⇌ D-fructose-6-phosphate  (cytosol)
   Genes: SCATT_RS10890

5. ATP:beta-D-glucose 6-phosphotransferase (rxn01169_c0), EC 2.7.1.1, 2.7.1.2
   ATP + beta-D-Glucose ⇌ ADP + H+ + beta-D-Glucose 6-phosphate  (cytosol)
   Genes: SCATT_RS05810

6. alpha-D-Glucose 6-phosphate ketol-isomerase (rxn01977_c0), EC 5.1.3.15, 5.3.1.9
   D-glucose-6-phosphate ⇌ beta-D-Glucose 6-phosphate  (cytosol)
   Genes: SCATT_RS10890

7. GTP:oxaloacetate carboxy-lyase (adding GTP;phosphoenolpyruvate-forming) (rxn00305_c0), EC 4.1.1.32
   Oxaloacetate + GTP → CO2 + GDP + Phosphoenolpyruvate  (cytosol)
   Genes: SCATT_RS18240

8. Arbutin 6-phosphate glucohydrolase (rxn03481_c0), EC 3.2.1.86
   H2O + Arbutin-6P → Quinol + beta-D-Glucose 6-phosphate  (cytosol)
   Genes: SCATT_RS08205

9. 2-Phospho-D-glycerate 2,3-phosphomutase (rxn01106_c0), EC 5.4.2.1, 5.4.2.11, 5.4.2.12
   2-Phospho-D-glycerate ⇌ 3-Phosphoglycerate  (cytosol)
   Genes: SCATT_RS11665 and SCATT_RS07545

10. ATP:3-phospho-D-glycerate 1-phosphotransferase (rxn01100_c0), EC 2.7.2.3
   ATP + 3-Phosphoglycerate ⇌ ADP + 1,3-Bisphospho-D-glycerate  (cytosol)
   Genes: SCATT_RS05075

11. D-Glyceraldehyde-3-phosphate:NAD+ oxidoreductase(phosphorylating) (rxn00781_c0), EC 1.2.1.12, 1.2.1.59
   NAD + Phosphate + Glyceraldehyde3-phosphate ⇌ NADH + H+ + 1,3-Bisphospho-D-glycerate  (cytosol)
   Genes: SCATT_RS05080 and SCATT_RS24710

12. 3-Phospho-D-glyceroyl phosphate phosphohydrolase (rxn01103_c0), EC 3.6.1.7
   H2O + 1,3-Bisphospho-D-glycerate → Phosphate + H+ + 3-Phosphoglycerate  (cytosol)
   Genes: SCATT_RS20865

13. D-Glyceraldehyde-3-phosphate:NADP+ oxidoreductase(phosphorylating) (rxn00782_c0), EC 1.2.1.13, 1.2.1.59
   NADPH + H+ + 1,3-Bisphospho-D-glycerate → NADP + Phosphate + Glyceraldehyde3-phosphate  (cytosol)
   Genes: SCATT_RS28790

14. D-glyceraldehyde-3-phosphate aldose-ketose-isomerase (rxn00747_c0), EC 5.3.1.1
   Glyceraldehyde3-phosphate ⇌ Glycerone-phosphate  (cytosol)
   Genes: SCATT_RS05070

15. Ethanol:NAD+ oxidoreductase (rxn00543_c0), EC 1.1.1.1, 1.1.1.71
   NAD + Ethanol ⇌ NADH + H+ + Acetaldehyde  (cytosol)
   Genes: SCATT_RS31855 and SCATT_RS11080 and SCATT_RS33160 and SCATT_RS04170

16. Acetaldehyde:NAD+ oxidoreductase (rxn00506_c0), EC 1.2.1.3, 1.2.1.5
   H2O + NAD + Acetaldehyde → NADH + Acetate + 2 H+  (cytosol)
   Genes: SCATT_RS28625 and SCATT_RS17965 and SCATT_RS17960 and SCATT_RS04325 and SCATT_RS06560 and SCATT_RS24080 and SCATT_RS17350 and SCATT_RS32560 and SCATT_RS11085 and SCATT_RS04175 and SCATT_RS21185

17. Acetate:CoA ligase (AMP-forming) (rxn00175_c0), EC 6.2.1.1
   ATP + CoA + Acetate ⇌ PPi + AMP + Acetyl-CoA + H+  (cytosol)
   Genes: SCATT_RS13445 and SCATT_RS22550

18. acetyl-CoA:enzyme N6-(dihydrolipoyl)lysine S-acetyltransferase (rxn01871_c0), EC 2.3.1.12
   Acetyl-CoA + Dihydrolipoamide ⇌ CoA + S-Acetyldihydrolipoamide  (cytosol)
   Genes: SCATT_RS20920

19. 2-(alpha-Hydroxyethyl)thiamine diphosphate:lipoamide (rxn02342_c0), EC 1.2.4.1
   Lipoamide + 2-Hydroxyethyl-ThPP ⇌ TPP + S-Acetyldihydrolipoamide  (cytosol)
   Genes: SCATT_RS06860 or (SCATT_RS20930 and SCATT_RS14305 and SCATT_RS20925 and SCATT_RS14310)

20. pyruvate:thiamin diphosphate acetaldehydetransferase (decarboxylating) (rxn00011_c0), EC 1.2.4.1, 2.2.1.6, 4.1.1.1
   Pyruvate + TPP + H+ → CO2 + 2-Hydroxyethyl-ThPP  (cytosol)
   Genes: (SCATT_RS20480 and SCATT_RS20475) or SCATT_RS06860 or (SCATT_RS20930 and SCATT_RS14305 and SCATT_RS20925 and SCATT_RS14310)

21. D-glucose 1-epimerase (rxn01171_c0), EC 5.1.3.3
   D-Glucose ⇌ beta-D-Glucose  (cytosol)
   Genes: SCATT_RS00660